Cysteine and methionine metabolism in Corynebacterium mustelae
Subsystem of KBase model GCF_001020985.1, a genome-scale metabolic model of Corynebacterium mustelae. It holds 17 reactions and 12 genes.
The model file names no subsystems; reactions are grouped by the subsystem or pathway that their identifiers have in BiGG, VMH, KEGG or MetaCyc, so a group may be only a fragment of its pathway.

reaction | equation | compartment | EC | gene rule | PMID
acetyl-CoA:L-serine O-acetyltransferase | Acetyl-CoA + L-Serine -> CoA + O-Acetyl-L-serine | cytosol | 2.3.1.30 | CMUST_RS12545 | -
O3-acetyl-L-serine:hydrogen-sulfide 2-amino-2-carboxyethyltransferase | H2S + O-Acetyl-L-serine -> Acetate + L-Cysteine | cytosol | 2.5.1.47, 2.5.1.65 | CMUST_RS12540 | -
O-Acetyl-L-homoserine succinate-lyase (adding cysteine) | L-Cysteine + O-Acetyl-L-homoserine <-> Acetate + H+ + Cystathionine | cytosol | 2.5.1.48 | CMUST_RS12025 | -
O4-succinyl-L-homoserine:hydrogen sulfide S-(3-amino-3-carboxypropyl)transferase | H2S + O-Succinyl-L-homoserine -> Succinate + Homocysteine | cytosol | 2.5.1.-, 2.5.1.48 | CMUST_RS02975 | -
5-Methyltetrahydrofolate:L-homocysteine S-methyltransferase | Homocysteine + 5-Methyltetrahydrofolate <-> L-Methionine + Tetrahydrofolate | cytosol | 2.1.1.13 | CMUST_RS07920 | -
ATP:L-methionine S-adenosyltransferase | H2O + ATP + L-Methionine -> Phosphate + PPi + S-Adenosyl-L-methionine + H+ | cytosol | 2.5.1.6 | CMUST_RS08325 | -
S-adenosyl-L-methionine carboxy-lyase [(5-deoxy-5-adenosyl)(3-aminopropyl)methylsulfonium-forming] | S-Adenosyl-L-methionine + H+ -> CO2 + S-Adenosylmethioninamine | cytosol | 4.1.1.50 | - | -
S-Adenosylmethioninamine:putrescine 3-aminopropyltransferase | Putrescine + S-Adenosylmethioninamine -> H+ + 5-Methylthioadenosine + Spermidine | cytosol | 2.5.1.16 | CMUST_RS03400 | -
S-methyl-5'-thioadenosine:phosphate S-methyl-5-thio-alpha-D-ribosyl-transferase | Phosphate + 5-Methylthioadenosine -> Adenine + methylthioribose-1-phosphate | cytosol | 2.4.2.28 | - | -
5-Methylthio-5-deoxy-D-ribose-1-phosphate ketol-isomerase | methylthioribose-1-phosphate <-> methylthioribulose-1-phosphate | cytosol | 5.3.1.23 | CMUST_RS11645 | -
ATP:S5-methyl-5-thio-D-ribose 1-phosphotransferase | ATP + 5-Methylthio-D-ribose <-> ADP + H+ + methylthioribose-1-phosphate | cytosol | 2.7.1.100 | CMUST_RS11665 | -
L-methionine:oxidized-thioredoxin S-oxidoreductase | H2O + L-Methionine + trdox <-> L-Methionine S-oxide + trdrd | cytosol | 1.8.4.13, 1.8.4.14 | CMUST_RS14565 | -
O-acetyl-L-homoserine acetate-lyase (L-homocysteine forming) | H2S2O3 + O-Acetyl-L-homoserine + trdrd -> Acetate + H+ + Sulfite + Homocysteine + trdox | cytosol | - | CMUST_RS02975 | -
S-Adenosyl-L-homocysteine hydrolase | H2O + S-Adenosyl-homocysteine <-> Homocysteine + Adenosine | cytosol | 3.3.1.1 | CMUST_RS03755 | -
O-Succinyl-L-homoserine succinate-lyase (deaminating; 2-oxobutanoate-forming) | H2O + O-Succinyl-L-homoserine -> NH3 + Succinate + H+ + 2-Oxobutyrate | cytosol | 2.5.1.48, 4.3.1.- | CMUST_RS12025 | -
Acetyl-CoA:L-homoserine O-acetyltransferase | Acetyl-CoA + L-Homoserine -> CoA + O-Acetyl-L-homoserine | cytosol | 2.3.1.31 | CMUST_RS02935 | -
O-acetyl-L-homoserine:hydrogen sulfide S-(3-amino-3-carboxypropyl)transferase | H2S + O-Acetyl-L-homoserine -> Acetate + Homocysteine | cytosol | 2.5.1.49, 4.2.99.10 | CMUST_RS02975 | -

Genes: CMUST_RS12545, CMUST_RS12540, CMUST_RS11645, CMUST_RS02975, CMUST_RS08325, CMUST_RS12025, CMUST_RS11665, CMUST_RS14565, CMUST_RS02935, CMUST_RS07920, CMUST_RS03400, CMUST_RS03755